Folate biosynthesis in Burkholderia sp. KJ006
Subsystem of Path2Models BMID000000142084, a genome-scale metabolic model of Burkholderia sp. KJ006. It holds 25 reactions and 16 genes.
The model assigns no subsystems; reactions are grouped by the KEGG pathway of their KEGG reaction, so a group may be only a fragment of its pathway. Arrows are two-way because the pipeline did not curate directions.

- H(+) + NADH(2-) + folate ⇌ dihydrofolate(2-) + NAD(+) in the intracellular. dihydrofolate:NAD+ oxidoreductase (EC 1.5.1.3), encoded by MYA_0974.
- H(+) + NADH(2-) + dihydrofolate(2-) ⇌ (6S)-5,6,7,8-tetrahydrofolate + NAD(+) in the intracellular. 5,6,7,8-tetrahydrofolate:NAD+ oxidoreductase (EC 1.5.1.3), encoded by MYA_0974.
- 2 H(+) + 2 NADH(2-) + folate ⇌ (6S)-5,6,7,8-tetrahydrofolate + 2 NAD(+) in the intracellular. 5,6,7,8-tetrahydrofolate:NAD+ oxidoreductase (EC 1.5.1.3), encoded by MYA_0974.
- H(+) + dihydrofolate(2-) + NADPH ⇌ NADP(+) + (6S)-5,6,7,8-tetrahydrofolate in the intracellular. 5,6,7,8-tetrahydrofolate:NADP+ oxidoreductase (EC 1.5.1.3), encoded by MYA_0974.
- H(+) + NADPH + folate ⇌ dihydrofolate(2-) + NADP(+) in the intracellular. dihydrofolate:NADP+ oxidoreductase (EC 1.5.1.3), encoded by MYA_0974.
- H(+) + dihydrofolate(2-) + ADP + phosphate ⇌ ATP + L-glutamate + 7,8-dihydropteroate in the intracellular. 7,8-dihydropteroate:L-glutamate ligase (ADP-forming) (EC 6.3.2.12, 6.3.2.17), encoded by MYA_4693.
- 2-Amino-4-hydroxy-6-hydroxymethyl-7,8-dihydropteridine diphosphate + 4-aminobenzoate ⇌ diphosphate(3-) + 7,8-dihydropteroate in the intracellular. 2-amino-4-hydroxy-6-hydroxymethyl-7,8-dihydropteridine-diphosphate:4-aminobenzoate 2-amino-4-hydroxydihydropteridine-6-methenyltransferase (EC 2.5.1.15), encoded by MYA_1176.
- H2O + 7,8-dihydropteroate ⇌ 4-aminobenzoate + 2-amino-6-(hydroxymethyl)-7,8-dihydropteridin-4-ol in the intracellular. 2-amino-4-hydroxy-6-hydroxymethyl-7,8-dihydropteridine:4-aminobenzoate 2-amino-4-hydroxydihydropteridine-6-methenyltransferase (EC 2.5.1.15), encoded by MYA_1176.
- H(+) + 2-Amino-4-hydroxy-6-hydroxymethyl-7,8-dihydropteridine diphosphate + AMP ⇌ ATP + 2-amino-6-(hydroxymethyl)-7,8-dihydropteridin-4-ol in the intracellular. ATP:2-amino-4-hydroxy-6-hydroxymethyl-7,8-dihydropteridine 6'-pyrophosphotransferase (EC 2.7.6.3), encoded by MYA_0667.
- 7,8-dihydroneopterin ⇌ glycolaldehyde + 2-amino-6-(hydroxymethyl)-7,8-dihydropteridin-4-ol in the intracellular. 2-amino-4-hydroxy-6-(D-erythro-1,2,3-trihydroxypropyl)-7,8-dihydropteridine glycolaldehyde-lyase (EC 4.1.2.25), encoded by MYA_2734 or MYA_3080.
- H(+) + pyruvate + 4-aminobenzoate ⇌ 4-amino-4-deoxychorismate(1-) in the intracellular. 4-amino-4-deoxychorismate pyruvate-lyase (EC 4.1.3.38), encoded by MYA_0664.
- chorismate(2-) + L-glutamine zwitterion ⇌ 4-amino-4-deoxychorismate(1-) + L-glutamate in the intracellular. chorismate:L-glutamine aminotransferase (EC 2.6.1.85), encoded by MYA_0664.
- Tetrahydrofolyl-[Glu](n) + ATP + L-glutamate ⇌ Tetrahydrofolyl-[Glu](n) + ADP + phosphate in the intracellular. Tetrahydrofolyl-[Glu](n):L-glutamate gamma-ligase (ADP-forming) (EC 6.3.2.17), encoded by MYA_4693.
- ATP + (6S)-5,6,7,8-tetrahydrofolate + L-glutamate ⇌ a tetrahydrofolate-glutamate + ADP + phosphate in the intracellular. Tetrahydrofolate:L-glutamate gamma-ligase (ADP-forming) (EC 6.3.2.17), encoded by MYA_4693.
- H2O + GTP ⇌ diphosphate(3-) + cyclic pyranopterin monophosphate hydrate in the intracellular. GTP 8,9-lyase (cyclic pyranopterin monophosphate-forming) (EC 4.1.99.18), encoded by MYA_1002 or MYA_2404.
- cyclic pyranopterin monophosphate hydrate + 2 a sulfur acceptor ⇌ Molybdopterin in the intracellular. R09395, encoded by MYA_1643 or MYA_1644.
- 2 H(+) + 2 NADPH + folate ⇌ 2 NADP(+) + (6S)-5,6,7,8-tetrahydrofolate in the intracellular. 5,6,7,8-tetrahydrofolate:NADP+ oxidoreductase (EC 1.5.1.3), encoded by MYA_0974.
- 3 H(+) + 7-cyano-7-deazaguanine + 2 NADPH ⇌ 7-ammoniomethyl-7-deazaguanine + 2 NADP(+) in the intracellular. 7-aminomethyl-7-carbaguanine:NADP+ oxidoreductase (EC 1.7.1.13), encoded by MYA_2496.
- H(+) + H2O + GTP ⇌ Formamidopyrimidine nucleoside triphosphate in the intracellular. GTP 8,9-hydrolase (EC 3.5.4.16), encoded by MYA_3404 or MYA_5386.
- H2O + Formamidopyrimidine nucleoside triphosphate ⇌ 2 H(+) + formate + triaminopyrimidine triphosphate in the intracellular. formamidopyrimidine nucleoside triphosphate amidohydrolase (EC 3.5.4.16), encoded by MYA_3404 or MYA_5386.
- H(+) + triaminopyrimidine triphosphate ⇌ 2,5-Diamino-6-(5'-triphosphoryl-3',4'-trihydroxy-2'-oxopentyl)- amino-4-oxopyrimidine in the intracellular. 2,5-Diaminopyrimidine nucleoside triphosphate mutase (EC 3.5.4.16), encoded by MYA_3404 or MYA_5386.
- H(+) + H2O + 7,8-dihydroneopterin 3'-triphosphate(4-) ⇌ 2,5-Diamino-6-(5'-triphosphoryl-3',4'-trihydroxy-2'-oxopentyl)- amino-4-oxopyrimidine in the intracellular. 2-Amino-4-hydroxy-6-(erythro-1,2,3-trihydroxypropyl) dihydropteridine triphosphate hydrolase (EC 3.5.4.16), encoded by MYA_3404 or MYA_5386.
- H(+) + H2O + 7-cyano-7-deazaguanine + ADP + phosphate ⇌ NH4(+) + ATP + 7-carboxy-7-deazaguanine in the intracellular. 7-carboxy-7-carbaguanine:ammonia ligase (ADP-forming) (EC 6.3.4.20), encoded by MYA_2881.
- H(+) + triphosphate(4-) + 6-pyruvoyl-5,6,7,8-tetrahydropterin ⇌ H(+) + 7,8-dihydroneopterin 3'-triphosphate(4-) in the intracellular. 2-amino-4-hydroxy-6-(erythro-1,2,3-trihydroxypropyl) dihydropteridine triphosphate lyase (EC 4.2.3.12), encoded by MYA_2879.
- H(+) + H2O + 7,8-dihydroneopterin 3'-triphosphate(4-) ⇌ 2 H(+) + 6-carboxy-5,6,7,8-tetrahydropterin + triphosphate(4-) + acetaldehyde in the intracellular. 7,8-dihydroneopterin 3'-triphosphate acetaldehyde-lyase (6-carboxy-5,6,7,8-tetrahydropterin and triphosphate-forming) (EC 4.1.2.50), encoded by MYA_2879.